iGC535_Benzene (abzuniga22/gem3): Exchange
Organism: Nitrosomonas europaea
2 reactions.

Boundary reactions, exit, leaves the system: Nitric oxide; Nitrous oxide.